bin46.mdl (vicru93/Community-scale-metabolic-modelling-in-AD): Pentose phosphate pathway
Organism: an organism or community that the file does not name
14 reactions and 51 genes.
The model file names no subsystems; reactions are grouped by the subsystem or pathway that their identifiers have in BiGG, VMH, KEGG or MetaCyc, so a group may be only a fragment of its pathway.

1. ATP:D-ribose 5-phosphotransferase (rxn00772_c0), EC 2.7.1.15
   ATP + D-Ribose → ADP + H+ + ribose-5-phosphate  (cytosol)
   Genes: bin46.fa_assembly.RAST.CDS.2427_mRNA and bin46.fa_assembly.RAST.CDS.2427

2. D-ribose-5-phosphate aldose-ketose-isomerase (rxn00777_c0), EC 5.3.1.6
   ribose-5-phosphate ⇌ D-Ribulose5-phosphate  (cytosol)
   Genes: bin46.fa_assembly.RAST.CDS.1139 and bin46.fa_assembly.RAST.CDS.1139_mRNA

3. D-Ribulose-5-phosphate 3-epimerase (rxn01116_c0), EC 5.1.3.1
   D-Ribulose5-phosphate ⇌ D-Xylulose5-phosphate  (cytosol)
   Genes: bin46.fa_assembly.RAST.CDS.1423 and bin46.fa_assembly.RAST.CDS.1423_mRNA

4. Sedoheptulose-7-phosphate:D-glyceraldehyde-3-phosphate glycolaldehyde transferase (rxn01200_c0), EC 2.2.1.1
   Glyceraldehyde3-phosphate + Sedoheptulose7-phosphate ⇌ ribose-5-phosphate + D-Xylulose5-phosphate  (cytosol)
   Genes: (bin46.fa_assembly.RAST.CDS.2328 and bin46.fa_assembly.RAST.CDS.2328_mRNA and bin46.fa_assembly.RAST.CDS.2543 and bin46.fa_assembly.RAST.CDS.2781_mRNA and bin46.fa_assembly.RAST.CDS.2543_mRNA and bin46.fa_assembly.RAST.CDS.2781) or (bin46.fa_assembly.RAST.CDS.3634_mRNA and bin46.fa_assembly.RAST.CDS.2886 and bin46.fa_assembly.RAST.CDS.3634 and bin46.fa_assembly.RAST.CDS.2886_mRNA) or (bin46.fa_assembly.RAST.CDS.3633 and bin46.fa_assembly.RAST.CDS.3633_mRNA)

5. ATP:D-ribose-5-phosphate diphosphotransferase (rxn00770_c0), EC 2.7.6.1
   ATP + ribose-5-phosphate ⇌ AMP + H+ + PRPP  (cytosol)
   Genes: bin46.fa_assembly.RAST.CDS.2149 and bin46.fa_assembly.RAST.CDS.2149_mRNA and bin46.fa_assembly.RAST.CDS.814_mRNA and bin46.fa_assembly.RAST.CDS.814

6. 2-deoxy-D-ribose-5-phosphate acetaldehyde-lyase (D-glyceraldehyde-3-phosphate-forming) (rxn00784_c0), EC 4.1.2.4
   deoxyribose-5-phosphate ⇌ Acetaldehyde + Glyceraldehyde3-phosphate  (cytosol)
   Genes: bin46.fa_assembly.RAST.CDS.439 and bin46.fa_assembly.RAST.CDS.439_mRNA

7. Deoxyribokinase (rxn01987_c0), EC 2.7.1.15
   ADP + H+ + deoxyribose-5-phosphate ⇌ ATP + Thyminose  (cytosol)
   Genes: bin46.fa_assembly.RAST.CDS.2427_mRNA and bin46.fa_assembly.RAST.CDS.2427

8. D-Glucono-1,5-lactone lactonohydrolase (rxn01107_c0), EC 3.1.1.17
   H2O + Gluconolactone → H+ + GLCN  (cytosol)
   Genes: bin46.fa_assembly.RAST.CDS.2123 and bin46.fa_assembly.RAST.CDS.2751 and bin46.fa_assembly.RAST.CDS.2751_mRNA and bin46.fa_assembly.RAST.CDS.2123_mRNA

9. D-gluconate hydro-lyase (2-dehydro-3-deoxy-D-gluconate-forming) (rxn01121_c0), EC 4.2.1.39, 4.2.1.140
   GLCN → H2O + 2-keto-3-deoxygluconate  (cytosol)
   Genes: bin46.fa_assembly.RAST.CDS.882 and bin46.fa_assembly.RAST.CDS.3517_mRNA and bin46.fa_assembly.RAST.CDS.2529 and bin46.fa_assembly.RAST.CDS.2436_mRNA and bin46.fa_assembly.RAST.CDS.2529_mRNA and bin46.fa_assembly.RAST.CDS.2436 and bin46.fa_assembly.RAST.CDS.882_mRNA and bin46.fa_assembly.RAST.CDS.3517 and bin46.fa_assembly.RAST.CDS.1184 and bin46.fa_assembly.RAST.CDS.1247 and bin46.fa_assembly.RAST.CDS.1184_mRNA and bin46.fa_assembly.RAST.CDS.1247_mRNA

10. ATP:2-dehydro-3-deoxy-D-gluconate 6-phosphotransferase (rxn01123_c0), EC 2.7.1.45, 2.7.1.178
   ATP + 2-keto-3-deoxygluconate → ADP + H+ + 2-Keto-3-deoxy-6-phosphogluconate  (cytosol)
   Genes: bin46.fa_assembly.RAST.CDS.3000 and bin46.fa_assembly.RAST.CDS.1800 and bin46.fa_assembly.RAST.CDS.2327 and bin46.fa_assembly.RAST.CDS.3000_mRNA and bin46.fa_assembly.RAST.CDS.2327_mRNA and bin46.fa_assembly.RAST.CDS.1800_mRNA

11. 2-dehydro-3-deoxy-D-gluconate-6-phosphate D-glyceraldehyde-3-phosphate-lyase (rxn03884_c0), EC 4.1.2.14, 4.1.2.-
   2-Keto-3-deoxy-6-phosphogluconate → Pyruvate + Glyceraldehyde3-phosphate  (cytosol)
   Genes: bin46.fa_assembly.RAST.CDS.3067

12. 2-dehydro-3-deoxy-D-gluconate D-glyceraldehyde-lyase (pyruvate-forming) (rxn15750_c0), EC 4.1.2.-, 4.1.2.51
   2-keto-3-deoxygluconate ⇌ Pyruvate + D-Glyceraldehyde  (cytosol)
   Genes: bin46.fa_assembly.RAST.CDS.3067

13. ATP:D-Gluconate 6-phosphotransferase (rxn01275_c0), EC 2.7.1.12
   ATP + GLCN → ADP + H+ + 6-Phospho-D-gluconate  (cytosol)
   Genes: bin46.fa_assembly.RAST.CDS.2504 and bin46.fa_assembly.RAST.CDS.3197

14. 6-Phospho-D-gluconate:NADP+ 2-oxidoreductase (decarboxylating) (rxn01115_c0), EC 1.1.1.351, 1.1.1.44
   NADP + 6-Phospho-D-gluconate → NADPH + CO2 + D-Ribulose5-phosphate  (cytosol)
   Genes: bin46.fa_assembly.RAST.CDS.3351 and bin46.fa_assembly.RAST.CDS.3351_mRNA

Genes: bin46.fa_assembly.RAST.CDS.882, bin46.fa_assembly.RAST.CDS.3517_mRNA, bin46.fa_assembly.RAST.CDS.2529, bin46.fa_assembly.RAST.CDS.2436_mRNA, bin46.fa_assembly.RAST.CDS.2529_mRNA, bin46.fa_assembly.RAST.CDS.2436, bin46.fa_assembly.RAST.CDS.882_mRNA, bin46.fa_assembly.RAST.CDS.3517, bin46.fa_assembly.RAST.CDS.1184, bin46.fa_assembly.RAST.CDS.1247, bin46.fa_assembly.RAST.CDS.1184_mRNA, bin46.fa_assembly.RAST.CDS.1247_mRNA, bin46.fa_assembly.RAST.CDS.3067, bin46.fa_assembly.RAST.CDS.1139, bin46.fa_assembly.RAST.CDS.1139_mRNA, bin46.fa_assembly.RAST.CDS.2427_mRNA, bin46.fa_assembly.RAST.CDS.2427, bin46.fa_assembly.RAST.CDS.3000, bin46.fa_assembly.RAST.CDS.1800, bin46.fa_assembly.RAST.CDS.2327, bin46.fa_assembly.RAST.CDS.3000_mRNA, bin46.fa_assembly.RAST.CDS.2327_mRNA, bin46.fa_assembly.RAST.CDS.1800_mRNA, bin46.fa_assembly.RAST.CDS.1423, bin46.fa_assembly.RAST.CDS.1423_mRNA, bin46.fa_assembly.RAST.CDS.439, bin46.fa_assembly.RAST.CDS.439_mRNA, bin46.fa_assembly.RAST.CDS.2149, bin46.fa_assembly.RAST.CDS.2149_mRNA, bin46.fa_assembly.RAST.CDS.814_mRNA, bin46.fa_assembly.RAST.CDS.814, bin46.fa_assembly.RAST.CDS.3351, bin46.fa_assembly.RAST.CDS.3351_mRNA, bin46.fa_assembly.RAST.CDS.2328, bin46.fa_assembly.RAST.CDS.2328_mRNA, bin46.fa_assembly.RAST.CDS.2543, bin46.fa_assembly.RAST.CDS.2781_mRNA, bin46.fa_assembly.RAST.CDS.2543_mRNA, bin46.fa_assembly.RAST.CDS.2781, bin46.fa_assembly.RAST.CDS.3634_mRNA, bin46.fa_assembly.RAST.CDS.2886, bin46.fa_assembly.RAST.CDS.3634, bin46.fa_assembly.RAST.CDS.2886_mRNA, bin46.fa_assembly.RAST.CDS.3633, bin46.fa_assembly.RAST.CDS.3633_mRNA, bin46.fa_assembly.RAST.CDS.2504, bin46.fa_assembly.RAST.CDS.3197, bin46.fa_assembly.RAST.CDS.2123, bin46.fa_assembly.RAST.CDS.2751, bin46.fa_assembly.RAST.CDS.2751_mRNA, bin46.fa_assembly.RAST.CDS.2123_mRNA